phosphatidylcholine biosynthesis II in Ectocarpus
Subsystem of phaeogem Ectocarpus sp6 SP, a genome-scale metabolic model of Ectocarpus. It holds 5 reactions and 8 genes.

1. phosphoethanolamine N-methyltransferase
   S-adenosyl-L-methionine + O-phosphoethanolamine => H+ + S-adenosyl-L-homocysteine + N-methylethanolamine phosphate  (cytosol)
   Genes: Ecto_sp6_S_contig8_17167_1

2. phosphoethanolamine N-methyltransferase
   S-adenosyl-L-methionine + N-methylethanolamine phosphate => H+ + N-dimethylethanolamine phosphate + S-adenosyl-L-homocysteine  (cytosol)
   Genes: Ecto_sp6_S_contig8_17167_1

3. phosphoethanolamine N-methyltransferase
   S-adenosyl-L-methionine + N-dimethylethanolamine phosphate => S-adenosyl-L-homocysteine + H+ + phosphocholine  (cytosol)
   Genes: Ecto_sp6_S_contig8_17167_1

4. CTP:choline-phosphate cytidylyltransferase
   CTP + phosphocholine + H+ => CDP-choline + diphosphate  (cytosol)
   Genes: (Ecto_sp6_S_contig72_16392_1) or (Ecto_sp6_S_contig13_2764_1)

5. diacylglycerol cholinephosphotransferase
   a 1,2-diacyl-sn-glycerol + CDP-choline <=> H+ + a phosphatidylcholine + CMP  (cytosol)
   Genes: (Ecto_sp6_S_contig31_9432_1) or (Ecto_sp6_S_contig159_4363_1) or (Ecto_sp6_S_contig159_4363_1 and Ecto_sp6_S_contig139_3379_1) or (Ecto_sp6_S_contig139_3379_1) or (Ecto_sp6_S_contig4_11368_1) or (Ecto_sp6_S_contig53_13843_1) or (Ecto_sp6_S_contig159_4363_1 and Ecto_sp6_S_contig139_3379_1 and Ecto_sp6_S_contig31_9432_1)